Generated by homology with MetaCyc database (JunGeng/Microbiota-D3): L-Ndelta-acetylornithine biosynthesis
Organism: an organism or community that the file does not name
3 reactions and 4 genes.

1. ornithine aminotransferase;ornithine delta-transaminase;ornithine delta-aminotransferase;ornithine-delta-aminotransferase (ORNITHINE-GLU-AMINOTRANSFERASE-RXN), EC 2.6.1.13
   2-oxoglutarate + L-ornithine <-> L-glutamate + L-glutamate-5-semialdehyde  (system)
   Genes: WP_012741023.1 or WP_012742453.1
   Rhea 25160; KEGG R00667

2. glutamate 5-kinase;gamma-glutamyl kinase (GLUTKIN-RXN), EC 2.7.2.11
   ATP + L-glutamate -> ADP + gamma-L-glutamyl 5-phosphate  (system)
   Genes: WP_012742490.1
   Rhea 14878; KEGG R00239

3. glutamate-5-semialdehyde dehydrogenase;gamma-glutamyl phosphate reductase (GLUTSEMIALDEHYDROG-RXN), EC 1.2.1.41
   gamma-L-glutamyl 5-phosphate + NADPH + H+ -> L-glutamate-5-semialdehyde + NADP+ + phosphate  (system)
   Genes: WP_012742493.1
   Rhea 19543; KEGG R03313